EMBL GEMs Bacillus thuringiensis serovar konkukian str 97 27: Folate Metabolism
Organism: Bacillus thuringiensis serovar konkukian str 97 27
9 reactions and 10 genes.
The model file names no subsystems; reactions are grouped by the subsystem or pathway that their identifiers have in BiGG, VMH, KEGG or MetaCyc, so a group may be only a fragment of its pathway.

1. Alkaline phosphatase  Dihydroneopterin (AKP1), EC 3.1.3.1
   2-Amino-4-hydroxy-6-(erythro-1,2,3-trihydroxypropyl)dihydropteridine triphosphate + 3 H2O => Dihydroneopterin + 2 H+ + 3 Phosphate  (cytosol)
   Genes: YP_037062.1 or YP_038400.1

2. Dihydrofolate reductase (DHFOR2)
   7,8-Dihydrofolate + NADP+ <=> NADPH + Folate  (cytosol)
   Genes: YP_036350.1

3. Formate-tetrahydrofolate ligase (FTHFLi), EC 6.3.4.3
   ATP + Formate + 5,6,7,8-Tetrahydrofolate => 10-Formyltetrahydrofolate + ADP + Phosphate  (cytosol)
   Genes: YP_036267.1

4. Methenyltetrahydrofolate cyclohydrolase (MTHFC), EC 3.5.4.9
   H2O + 5,10-Methenyltetrahydrofolate <=> 10-Formyltetrahydrofolate + H+  (cytosol)
   Genes: YP_036267.1 or YP_038242.1

5. Glycolaldehyde dehydrogenase (GCALDD), EC 1.2.1.21
   Glycolaldehyde + H2O + NAD+ => Glycolate + 2 H+ + NADH  (cytosol)
   Genes: YP_035511.1 or YP_037635.1

6. 2-amino-4-hydroxy-6-hydroxymethyldihydropteridine diphosphokinase (HPPK)
   ATP + 2 Amino 4 hydroxy 6 hydroxymethyl 7 8 dihydropteridine => AMP + H+ + 2 Amino 4 hydroxy 6 hydroxymethyl 7 8 dihydropteridine diphosphate  (cytosol)
   Genes: YP_034427.1

7. Dihydropteroate synthase (FOLD3), EC 2.5.1.15
   4-Aminobenzoate + 2 Amino 4 hydroxy 6 hydroxymethyl 7 8 dihydropteridine diphosphate => Dihydropteroate + Diphosphate  (cytosol)
   Genes: YP_034425.1

8. Methylenetetrahydrofolate dehydrogenase (NADP) (MTHFD), EC 1.5.1.5
   5,10-Methylenetetrahydrofolate + NADP+ <=> 5,10-Methenyltetrahydrofolate + NADPH  (cytosol)
   Genes: YP_038242.1

9. 5 10 methylenetetrahydrofolatereductase  NADPH (MTHFR3), EC 1.5.1.20
   2 H+ + 5,10-Methylenetetrahydrofolate + NADPH => 5-Methyltetrahydrofolate + NADP+  (cytosol)
   Genes: YP_038315.1

Genes: YP_037062.1, YP_038400.1, YP_036350.1, YP_034425.1, YP_036267.1, YP_035511.1, YP_037635.1, YP_034427.1, YP_038242.1, YP_038315.1